# Valine, leucine and isoleucine degradation - Salmonella enterica subsp. enterica serovar Paratyphi A ATCC9150
KEGG pathway spt00280
Organism: Salmonella enterica subsp. enterica serovar Paratyphi A ATCC9150 (Prokaryotes > Bacteria > Enterobacteria > Salmonella)
The steps and any description are KEGG's general ones. This genome's genes are matched to them by orthology.
Class: Metabolism > Amino acid metabolism

Reactions:
  L-Leucine <=> 4-Methyl-2-oxopentanoate. L-Leucine + 2-Oxoglutarate <=> 4-Methyl-2-oxopentanoate + L-Glutamate (R01090, EC 2.6.1.42). Catalysed by branched-chain amino acid aminotransferase: ilvE (SPA3742).
  Enzyme N6-(dihydrolipoyl)lysine => Enzyme N6-(lipoyl)lysine. Enzyme N6-(dihydrolipoyl)lysine + NAD+ <=> Enzyme N6-(lipoyl)lysine + NADH + H+ (R07618, EC 1.8.1.4). Catalysed by dihydrolipoyl dehydrogenase: lpdA (SPA0158).
  2-Methylbut-2-enoyl-CoA => (2S,3S)-3-Hydroxy-2-methylbutanoyl-CoA. (2S,3S)-3-Hydroxy-2-methylbutanoyl-CoA <=> 2-Methylbut-2-enoyl-CoA + H2O (R04204, EC 4.2.1.17). Catalysed by 3-hydroxyacyl-CoA dehydrogenase / enoyl-CoA hydratase / 3-hydroxybutyryl-CoA epimerase: yfcX (SPA0476); 3-hydroxyacyl-CoA dehydrogenase / enoyl-CoA hydratase / 3-hydroxybutyryl-CoA epimerase / enoyl-CoA isomerase: fadB (SPA3823).
  (2S,3S)-3-Hydroxy-2-methylbutanoyl-CoA <=> 2-Methylacetoacetyl-CoA. (2S,3S)-3-Hydroxy-2-methylbutanoyl-CoA + NAD+ <=> 2-Methylacetoacetyl-CoA + NADH + H+ (R04203, EC 1.1.1.35). Catalysed by 3-hydroxyacyl-CoA dehydrogenase / enoyl-CoA hydratase / 3-hydroxybutyryl-CoA epimerase: yfcX; 3-hydroxyacyl-CoA dehydrogenase / enoyl-CoA hydratase / 3-hydroxybutyryl-CoA epimerase / enoyl-CoA isomerase: fadB.
  2-Methylacetoacetyl-CoA => Propanoyl-CoA + Acetyl-CoA. Propanoyl-CoA + Acetyl-CoA <=> CoA + 2-Methylacetoacetyl-CoA (R00927, EC 2.3.1.16). Catalysed by acetyl-CoA acyltransferase: yfcY (SPA0475), fadA (SPA3822).
  Acetyl-CoA <=> Acetoacetyl-CoA. 2 Acetyl-CoA <=> CoA + Acetoacetyl-CoA (R00238, EC 2.3.1.16, 2.3.1.9). Catalysed by acetyl-CoA C-acetyltransferase: yqeF (SPA2886); acetyl-CoA acyltransferase: yfcY, fadA.
  2-Methylprop-2-enoyl-CoA => (S)-3-Hydroxyisobutyryl-CoA. 2-Methylprop-2-enoyl-CoA + H2O <=> (S)-3-Hydroxyisobutyryl-CoA (R04224, EC 4.2.1.17). Catalysed by 3-hydroxyacyl-CoA dehydrogenase / enoyl-CoA hydratase / 3-hydroxybutyryl-CoA epimerase: yfcX; 3-hydroxyacyl-CoA dehydrogenase / enoyl-CoA hydratase / 3-hydroxybutyryl-CoA epimerase / enoyl-CoA isomerase: fadB.
  3-Methylcrotonyl-CoA <=> 3-Hydroxyisovaleryl-CoA. 3-Hydroxyisovaleryl-CoA <=> 3-Methylcrotonyl-CoA + H2O (R04137, EC 4.2.1.17). Catalysed by 3-hydroxyacyl-CoA dehydrogenase / enoyl-CoA hydratase / 3-hydroxybutyryl-CoA epimerase: yfcX; 3-hydroxyacyl-CoA dehydrogenase / enoyl-CoA hydratase / 3-hydroxybutyryl-CoA epimerase / enoyl-CoA isomerase: fadB.
  L-Valine <=> 3-Methyl-2-oxobutanoic acid. L-Valine + 2-Oxoglutarate <=> 3-Methyl-2-oxobutanoic acid + L-Glutamate (R01214, EC 2.6.1.42). Catalysed by branched-chain amino acid aminotransferase: ilvE.
  L-Isoleucine <=> (S)-3-Methyl-2-oxopentanoic acid. L-Isoleucine + 2-Oxoglutarate <=> (S)-3-Methyl-2-oxopentanoic acid + L-Glutamate (R02199, EC 2.6.1.42). Catalysed by branched-chain amino acid aminotransferase: ilvE.
  L-3-Aminoisobutanoate <=> (S)-Methylmalonate semialdehyde. L-3-Aminoisobutanoate + 2-Oxoglutarate <=> (S)-Methylmalonate semialdehyde + L-Glutamate (R04188, EC 2.6.1.22). Catalysed by 4-aminobutyrate aminotransferase / (S)-3-amino-2-methylpropionate transaminase / 5-aminovalerate transaminase: gabT (SPA2649).
